Transport, periplasmatic in Escherichia coli B171 (part 3 of 6)
Subsystem of AGORA2 Escherichia coli B171, a genome-scale metabolic model of Escherichia coli B171, version 2.01. It holds 1131 reactions.

368. L-Carnitine diffusion extracellular to periplasm (CRNtex)
   L-Carnitine [extracellular space] <=> L-Carnitine [periplasm]

369. Carnitine/butyrobetaine antiporter, periplasmatic (CRNt7pp)
   L-Carnitine [periplasm] + gamma-butyrobetaine [cytosol] <=> L-Carnitine [cytosol] + gamma-butyrobetaine [periplasm]

370. gamma-butyrobetaine diffusion extracellular to periplasm (GBBTNtex)
   gamma-butyrobetaine [extracellular space] <=> gamma-butyrobetaine [periplasm]

371. beta-glucuronidase reaction product export cerivastatin-M1, periplasmatic (CRVSM1tepp)
   cerivastatin-M1 [cytosol] => cerivastatin-M1 [periplasm]

372. cerivastatin-M1 diffusion extracellular to periplasm (CRVSM1tex)
   cerivastatin-M1 [extracellular space] <=> cerivastatin-M1 [periplasm]

373. beta-glucuronidase reaction product export cerivastatin-M23, periplasmatic (CRVSM23tepp)
   cerivastatin-M23 [cytosol] => cerivastatin-M23 [periplasm]

374. cerivastatin-M23 diffusion extracellular to periplasm (CRVSM23tex)
   cerivastatin-M23 [extracellular space] <=> cerivastatin-M23 [periplasm]

375. cytosine diffusion extracellular to periplasm (CSNtex)
   cytosine [extracellular space] <=> cytosine [periplasm]

376. cytosine transport in via proton symport, periplasmatic (CSNt2pp)
   cytosine [periplasm] + H+ [periplasm] => cytosine [cytosol] + H+ [cytosol]

377. crotonobetaine diffusion extracellular to periplasm (CTBTtex)
   crotonobetaine [extracellular space] <=> crotonobetaine [periplasm]

378. Crotonobetaine transport, periplasmatic (CTBTtpp)
   crotonobetaine [cytosol] => crotonobetaine [periplasm]

379. Cu2+ diffusion extracellular to periplasm (CU2tex)
   Cu2+ [extracellular space] <=> Cu2+ [periplasm]

380. Copper transport via ABC system, periplasmatic (Cuabcpp)
   ATP [cytosol] + Cu2+ [periplasm] + H2O [cytosol] => ADP [cytosol] + Cu2+ [cytosol] + H+ [cytosol] + phosphate [cytosol]

381. Copper export via ATPase, periplasmatic (Cut1pp)
   ATP [cytosol] + Cu2+ [cytosol] + H2O [cytosol] => ADP [cytosol] + Cu2+ [periplasm] + H+ [cytosol] + phosphate [cytosol]

382. cerivastatin-M1-glucuronide diffusion extracellular to periplasm (CVM1GLUCtex)
   cerivastatin-M1-glucuronide [extracellular space] <=> cerivastatin-M1-glucuronide [periplasm]

383. Glucuronate transport in via proton symport cerivastatin-M1-glucuronide, periplasmatic (CVM1GLUCt2pp)
   cerivastatin-M1-glucuronide [periplasm] + H+ [periplasm] => cerivastatin-M1-glucuronide [cytosol] + H+ [cytosol]

384. cerivastatin-M23-glucuronide diffusion extracellular to periplasm (CVM23GLUCtex)
   cerivastatin-M23-glucuronide [extracellular space] <=> cerivastatin-M23-glucuronide [periplasm]

385. Glucuronate transport in via proton symport cerivastatin-M23-glucuronide, periplasmatic (CVM23GLUCt2pp)
   cerivastatin-M23-glucuronide [periplasm] + H+ [periplasm] => cerivastatin-M23-glucuronide [cytosol] + H+ [cytosol]

386. Cyanate diffusion extracellular to periplasm (CYNTtex)
   Cyanate [extracellular space] <=> Cyanate [periplasm]

387. Cyanate transport via proton symport, periplasmatic (CYNTt2pp)
   Cyanate [periplasm] + H+ [periplasm] => Cyanate [cytosol] + H+ [cytosol]

388. Cytidine diffusion extracellular to periplasm (CYTDtex)
   Cytidine [extracellular space] <=> Cytidine [periplasm]

389. Cytidine Transport in via Proton Symport, Reversible, periplasmatic (CYTDt2rpp)
   Cytidine [periplasm] + H+ [periplasm] <=> Cytidine [cytosol] + H+ [cytosol]

390. Clonazepam diffusion extracellular to periplasm (CZPtex)
   Clonazepam [extracellular space] <=> Clonazepam [periplasm]

391. Deaminated Amiodarone Glucuronide (M14) diffusion extracellular to periplasm (DAA_GLCtex)
   Deaminated Amiodarone Glucuronide (M14) [extracellular space] <=> Deaminated Amiodarone Glucuronide (M14) [periplasm]

392. Glucuronate transport in via proton symport Deaminated Amiodarone Glucuronide (M14), periplasmatic (DAA_GLCt2pp)
   Deaminated Amiodarone Glucuronide (M14) [periplasm] + H+ [periplasm] => Deaminated Amiodarone Glucuronide (M14) [cytosol] + H+ [cytosol]

393. beta-glucuronidase reaction product export Deaminated Amiodarone (M5), periplasmatic (DAAtepp)
   Deaminated Amiodarone (M5) [cytosol] => Deaminated Amiodarone (M5) [periplasm]

394. Deaminated Amiodarone (M5) diffusion extracellular to periplasm (DAAtex)
   Deaminated Amiodarone (M5) [extracellular space] <=> Deaminated Amiodarone (M5) [periplasm]

395. 2-deoxyadenosine diffusion extracellular to periplasm (DAD_2tex)
   2-deoxyadenosine [extracellular space] <=> 2-deoxyadenosine [periplasm]

396. deoxyadenosine transport in via proton symport reversible, periplasmatic (DADNt2rpp)
   2-deoxyadenosine [periplasm] + H+ [periplasm] <=> 2-deoxyadenosine [cytosol] + H+ [cytosol]

397. Diclofenac Acyl Glucuronide diffusion extracellular to periplasm (DCF_GLCtex)
   Diclofenac Acyl Glucuronide [extracellular space] <=> Diclofenac Acyl Glucuronide [periplasm]

398. Glucuronate transport in via proton symport Diclofenac Acyl Glucuronide, periplasmatic (DCF_GLCt2pp)
   Diclofenac Acyl Glucuronide [periplasm] + H+ [periplasm] => Diclofenac Acyl Glucuronide [cytosol] + H+ [cytosol]

399. beta-glucuronidase reaction product export Diclofenac, periplasmatic (DCFtepp)
   Diclofenac [cytosol] => Diclofenac [periplasm]

400. Diclofenac diffusion extracellular to periplasm (DCFtex)
   Diclofenac [extracellular space] <=> Diclofenac [periplasm]

401. deoxycholic acid diffusion extracellular to periplasm (DCHACtex)
   deoxycholic acid [extracellular space] <=> deoxycholic acid [periplasm]

402. Deoxycytidine diffusion extracellular to periplasm (DCYTtex)
   Deoxycytidine [extracellular space] <=> Deoxycytidine [periplasm]

403. deoxycytidine transport in via proton symport reversible, periplasmatic (DCYTt2rpp)
   Deoxycytidine [periplasm] + H+ [periplasm] <=> Deoxycytidine [cytosol] + H+ [cytosol]

404. Di-N-Desethylamiodarone Glucuronide Conjugate (DDEA_Glc)  diffusion extracellular to periplasm (DDEA_GLCtex)
   Di-N-Desethylamiodarone Glucuronide Conjugate (DDEA_Glc) [extracellular space] <=> Di-N-Desethylamiodarone Glucuronide Conjugate (DDEA_Glc) [periplasm]

405. Glucuronate transport in via proton symport Di-N-Desethylamiodarone Glucuronide Conjugate (DDEA_Glc), periplasmatic (DDEA_GLCt2pp)
   Di-N-Desethylamiodarone Glucuronide Conjugate (DDEA_Glc) [periplasm] + H+ [periplasm] => Di-N-Desethylamiodarone Glucuronide Conjugate (DDEA_Glc) [cytosol] + H+ [cytosol]

406. beta-glucuronidase reaction product export Di-N-Desethylamiodarone (DDEA), periplasmatic (DDEAtepp)
   Di-N-Desethylamiodarone (DDEA) [cytosol] => Di-N-Desethylamiodarone (DDEA) [periplasm]

407. Di-N-Desethylamiodarone (DDEA)  diffusion extracellular to periplasm (DDEAtex)
   Di-N-Desethylamiodarone (DDEA) [extracellular space] <=> Di-N-Desethylamiodarone (DDEA) [periplasm]

408. Desmethylastemozole Glucuronide diffusion extracellular to periplasm (DES_ASTZL_GLCtex)
   Desmethylastemozole Glucuronide [extracellular space] <=> Desmethylastemozole Glucuronide [periplasm]

409. Glucuronate transport in via proton symport Desmethylastemozole Glucuronide, periplasmatic (DES_ASTZL_GLCt2pp)
   Desmethylastemozole Glucuronide [periplasm] + H+ [periplasm] => Desmethylastemozole Glucuronide [cytosol] + H+ [cytosol]

410. beta-glucuronidase reaction product export Desmethylastemizole, periplasmatic (DES_ASTZLtepp)
   Desmethylastemizole [cytosol] => Desmethylastemizole [periplasm]

411. Desmethylastemizole diffusion extracellular to periplasm (DES_ASTZLtex)
   Desmethylastemizole [extracellular space] <=> Desmethylastemizole [periplasm]

412. Gemcitabine diffusion extracellular to periplasm (DFDCYTDtex)
   Gemcitabine [extracellular space] <=> Gemcitabine [periplasm]

413. Cytidine Deaminase (Gemcitabine), periplasmatic (DFDCYTDDepp)
   Gemcitabine + H2O + H+ => 2,2-Difluorodeoxyuridine + Ammonium  (periplasm)

414. 2,2-Difluorodeoxyuridine diffusion extracellular to periplasm (DFDURItex)
   2,2-Difluorodeoxyuridine [extracellular space] <=> 2,2-Difluorodeoxyuridine [periplasm]

415. glycochenodeoxycholate diffusion extracellular to periplasm (DGCHOLtex)
   glycochenodeoxycholate [extracellular space] <=> glycochenodeoxycholate [periplasm]

416. Deoxyguanosine diffusion extracellular to periplasm (DGSNtex)
   Deoxyguanosine [extracellular space] <=> Deoxyguanosine [periplasm]

417. deoxyguanosine transport in via proton symport, periplasmatic (DGSNt2pp)
   Deoxyguanosine [periplasm] + H+ [periplasm] => Deoxyguanosine [cytosol] + H+ [cytosol]

418. 2,3-dihydroxicinnamic acid diffusion extracellular to periplasm (DHCINNMtex)
   2,3-dihydroxicinnamic acid [extracellular space] <=> 2,3-dihydroxicinnamic acid [periplasm]

419. 2,3-dihydroxicinnamic acid transport in via proton symport reversible, periplasmatic (DHCINNMt2rpp)
   2,3-dihydroxicinnamic acid [periplasm] + H+ [periplasm] <=> 2,3-dihydroxicinnamic acid [cytosol] + H+ [cytosol]

420. 3-(2,3-Dihydroxyphenyl)propanoate diffusion extracellular to periplasm (DHPPPNtex)
   3-(2,3-Dihydroxyphenyl)propanoate [extracellular space] <=> 3-(2,3-Dihydroxyphenyl)propanoate [periplasm]

421. 3-(2,3-Dihydroxyphenyl)propanoate transport in via proton symport reversible, periplasmatic (DHPPPNt2rpp)
   3-(2,3-Dihydroxyphenyl)propanoate [periplasm] + H+ [periplasm] <=> 3-(2,3-Dihydroxyphenyl)propanoate [cytosol] + H+ [cytosol]

422. Digoxin 16-Glucuronide diffusion extracellular to periplasm (DIGOXIN_GLCtex)
   Digoxin 16-Glucuronide [extracellular space] <=> Digoxin 16-Glucuronide [periplasm]

423. Glucuronate transport in via proton symport Digoxin 16-Glucuronide, periplasmatic (DIGOXIN_GLCt2pp)
   Digoxin 16-Glucuronide [periplasm] + H+ [periplasm] => Digoxin 16-Glucuronide [cytosol] + H+ [cytosol]

424. beta-glucuronidase reaction product export Digoxin, periplasmatic (DIGOXINtepp)
   Digoxin [cytosol] => Digoxin [periplasm]

425. Digoxin diffusion extracellular to periplasm (DIGOXINtex)
   Digoxin [extracellular space] <=> Digoxin [periplasm]

426. Deoxyinosine diffusion extracellular to periplasm (DINtex)
   Deoxyinosine [extracellular space] <=> Deoxyinosine [periplasm]

427. deoxyinosine transport in via proton symport, periplasmatic (DINSt2pp)
   Deoxyinosine [periplasm] + H+ [periplasm] => Deoxyinosine [cytosol] + H+ [cytosol]

428. Deleobuvir Glucuronide diffusion extracellular to periplasm (DLB_GLCtex)
   Deleobuvir Glucuronide [extracellular space] <=> Deleobuvir Glucuronide [periplasm]

429. Glucuronate transport in via proton symport Deleobuvir Glucuronide, periplasmatic (DLB_GLCt2pp)
   Deleobuvir Glucuronide [periplasm] + H+ [periplasm] => Deleobuvir Glucuronide [cytosol] + H+ [cytosol]

430. beta-glucuronidase reaction product export Deleobuvir, periplasmatic (DLBtepp)
   Deleobuvir [cytosol] => Deleobuvir [periplasm]

431. Deleobuvir diffusion extracellular to periplasm (DLBtex)
   Deleobuvir [extracellular space] <=> Deleobuvir [periplasm]

432. Dimethylamine diffusion extracellular to periplasm (DMAtex)
   Dimethylamine [extracellular space] <=> Dimethylamine [periplasm]

433. Dimethylamine transport via proton symport, reversible, periplasmatic (DMAt2rpp)
   Dimethylamine [periplasm] + H+ [periplasm] <=> Dimethylamine [cytosol] + H+ [cytosol]

434. beta-glucuronidase reaction product export 5-O-Desmethyl Donepezil, periplasmatic (DNPZ_5DEStepp)
   5-O-Desmethyl Donepezil [cytosol] => 5-O-Desmethyl Donepezil [periplasm]

435. 5-O-Desmethyl Donepezil diffusion extracellular to periplasm (DNPZ_5DEStex)
   5-O-Desmethyl Donepezil [extracellular space] <=> 5-O-Desmethyl Donepezil [periplasm]

436. beta-glucuronidase reaction product export 6-O-Desmethyldonepezil, periplasmatic (DNPZ_6DEStepp)
   6-O-Desmethyldonepezil [cytosol] => 6-O-Desmethyldonepezil [periplasm]

437. 6-O-Desmethyldonepezil diffusion extracellular to periplasm (DNPZ_6DEStex)
   6-O-Desmethyldonepezil [extracellular space] <=> 6-O-Desmethyldonepezil [periplasm]

438. Donepezil Metabolite M11 diffusion extracellular to periplasm (DNPZ_M11tex)
   Donepezil Metabolite M11 [extracellular space] <=> Donepezil Metabolite M11 [periplasm]

439. Glucuronate transport in via proton symport Donepezil Metabolite M11, periplasmatic (DNPZ_M11t2pp)
   Donepezil Metabolite M11 [periplasm] + H+ [periplasm] => Donepezil Metabolite M11 [cytosol] + H+ [cytosol]

440. Donepezil Metabolite M12 diffusion extracellular to periplasm (DNPZ_M12tex)
   Donepezil Metabolite M12 [extracellular space] <=> Donepezil Metabolite M12 [periplasm]

441. Glucuronate transport in via proton symport Donepezil Metabolite M12, periplasmatic (DNPZ_M12t2pp)
   Donepezil Metabolite M12 [periplasm] + H+ [periplasm] => Donepezil Metabolite M12 [cytosol] + H+ [cytosol]

442. Donepezil Metabolite M13 diffusion extracellular to periplasm (DNPZ_M13tex)
   Donepezil Metabolite M13 [extracellular space] <=> Donepezil Metabolite M13 [periplasm]

443. Glucuronate transport in via proton symport Donepezil Metabolite M13, periplasmatic (DNPZ_M13t2pp)
   Donepezil Metabolite M13 [periplasm] + H+ [periplasm] => Donepezil Metabolite M13 [cytosol] + H+ [cytosol]

444. Donepezil Metabolite M14 diffusion extracellular to periplasm (DNPZ_M14tex)
   Donepezil Metabolite M14 [extracellular space] <=> Donepezil Metabolite M14 [periplasm]

445. Glucuronate transport in via proton symport Donepezil Metabolite M14, periplasmatic (DNPZ_M14t2pp)
   Donepezil Metabolite M14 [periplasm] + H+ [periplasm] => Donepezil Metabolite M14 [cytosol] + H+ [cytosol]

446. beta-glucuronidase reaction product export Donepezil Metabolite M9, periplasmatic (DNPZ_M9tepp)
   Donepezil Metabolite M9 [cytosol] => Donepezil Metabolite M9 [periplasm]

447. Donepezil Metabolite M9 diffusion extracellular to periplasm (DNPZ_M9tex)
   Donepezil Metabolite M9 [extracellular space] <=> Donepezil Metabolite M9 [periplasm]

448. Etravarine Dihydroxylated Glucuronide diffusion extracellular to periplasm (DOH_ETR_GLCtex)
   Etravarine Dihydroxylated Glucuronide [extracellular space] <=> Etravarine Dihydroxylated Glucuronide [periplasm]

449. Glucuronate transport in via proton symport Etravarine Dihydroxylated Glucuronide, periplasmatic (DOH_ETR_GLCt2pp)
   Etravarine Dihydroxylated Glucuronide [periplasm] + H+ [periplasm] => Etravarine Dihydroxylated Glucuronide [cytosol] + H+ [cytosol]

450. beta-glucuronidase reaction product export Etravarine Dihydroxylated (M4  M5  M6), periplasmatic (DOH_ETRtepp)
   Etravarine Dihydroxylated (M4, M5, M6) [cytosol] => Etravarine Dihydroxylated (M4, M5, M6) [periplasm]

451. Etravarine Dihydroxylated (M4, M5, M6) diffusion extracellular to periplasm (DOH_ETRtex)
   Etravarine Dihydroxylated (M4, M5, M6) [extracellular space] <=> Etravarine Dihydroxylated (M4, M5, M6) [periplasm]

452. Dihydroxyvoriconazole Glucuronide diffusion extracellular to periplasm (DOH_VCZ_GLCtex)
   Dihydroxyvoriconazole Glucuronide [extracellular space] <=> Dihydroxyvoriconazole Glucuronide [periplasm]

453. Glucuronate transport in via proton symport Dihydroxyvoriconazole Glucuronide, periplasmatic (DOH_VCZ_GLCt2pp)
   Dihydroxyvoriconazole Glucuronide [periplasm] + H+ [periplasm] => Dihydroxyvoriconazole Glucuronide [cytosol] + H+ [cytosol]

454. beta-glucuronidase reaction product export Dihydroxyvoriconazole, periplasmatic (DOH_VCZtepp)
   Dihydroxyvoriconazole [cytosol] => Dihydroxyvoriconazole [periplasm]

455. Dihydroxyvoriconazole diffusion extracellular to periplasm (DOH_VCZtex)
   Dihydroxyvoriconazole [extracellular space] <=> Dihydroxyvoriconazole [periplasm]

456. 2-deoxy-D-ribose diffusion extracellular to periplasm (DRIBtex)
   2-deoxy-D-ribose [extracellular space] <=> 2-deoxy-D-ribose [periplasm]

457. Deoxyribose transport via ABC system, periplasmatic (DRIBabcpp)
   ATP [cytosol] + 2-deoxy-D-ribose [periplasm] + H2O [cytosol] => ADP [cytosol] + 2-deoxy-D-ribose [cytosol] + H+ [cytosol] + phosphate [cytosol]

458. Deoxyuridine diffusion extracellular to periplasm (DURItex)
   Deoxyuridine [extracellular space] <=> Deoxyuridine [periplasm]

459. deoxyuridine transport in via proton symport, periplasmatic (DURIt2pp)
   Deoxyuridine [periplasm] + H+ [periplasm] => Deoxyuridine [cytosol] + H+ [cytosol]

460. Dextrorphan O-Glucuronide diffusion extracellular to periplasm (DXO_GLCtex)
   Dextrorphan O-Glucuronide [extracellular space] <=> Dextrorphan O-Glucuronide [periplasm]

461. Glucuronate transport in via proton symport Dextrorphan O-Glucuronide, periplasmatic (DXO_GLCt2pp)
   Dextrorphan O-Glucuronide [periplasm] + H+ [periplasm] => Dextrorphan O-Glucuronide [cytosol] + H+ [cytosol]

462. beta-glucuronidase reaction product export Dextrorphan, periplasmatic (DXOtepp)
   Dextrorphan [cytosol] => Dextrorphan [periplasm]

463. Dextrorphan diffusion extracellular to periplasm (DXOtex)
   Dextrorphan [extracellular space] <=> Dextrorphan [periplasm]

464. Efavirenz Glucuronide diffusion extracellular to periplasm (EFV_GLCtex)
   Efavirenz Glucuronide [extracellular space] <=> Efavirenz Glucuronide [periplasm]

465. Glucuronate transport in via proton symport Efavirenz Glucuronide, periplasmatic (EFV_GLCt2pp)
   Efavirenz Glucuronide [periplasm] + H+ [periplasm] => Efavirenz Glucuronide [cytosol] + H+ [cytosol]

466. beta-glucuronidase reaction product export Efavirenz, periplasmatic (EFVtepp)
   Efavirenz [cytosol] => Efavirenz [periplasm]

467. Efavirenz diffusion extracellular to periplasm (EFVtex)
   Efavirenz [extracellular space] <=> Efavirenz [periplasm]

468. Eltrombopag Glucuronide (M2) diffusion extracellular to periplasm (ELTR_GLCtex)
   Eltrombopag Glucuronide (M2) [extracellular space] <=> Eltrombopag Glucuronide (M2) [periplasm]

469. Glucuronate transport in via proton symport Eltrombopag Glucuronide (M2), periplasmatic (ELTR_GLCt2pp)
   Eltrombopag Glucuronide (M2) [periplasm] + H+ [periplasm] => Eltrombopag Glucuronide (M2) [cytosol] + H+ [cytosol]

470. Eltrombopag M3 (Glucuronide Conjugate) diffusion extracellular to periplasm (ELTR_M3tex)
   Eltrombopag M3 (Glucuronide Conjugate) [extracellular space] <=> Eltrombopag M3 (Glucuronide Conjugate) [periplasm]

471. Glucuronate transport in via proton symport Eltrombopag M3 (Glucuronide Conjugate), periplasmatic (ELTR_M3t2pp)
   Eltrombopag M3 (Glucuronide Conjugate) [periplasm] + H+ [periplasm] => Eltrombopag M3 (Glucuronide Conjugate) [cytosol] + H+ [cytosol]

472. Eltrombopag M4 (Glucuronide Conjugate) diffusion extracellular to periplasm (ELTR_M4tex)
   Eltrombopag M4 (Glucuronide Conjugate) [extracellular space] <=> Eltrombopag M4 (Glucuronide Conjugate) [periplasm]

473. Glucuronate transport in via proton symport Eltrombopag M4 (Glucuronide Conjugate), periplasmatic (ELTR_M4t2pp)
   Eltrombopag M4 (Glucuronide Conjugate) [periplasm] + H+ [periplasm] => Eltrombopag M4 (Glucuronide Conjugate) [cytosol] + H+ [cytosol]

474. beta-glucuronidase reaction product export Eltrombopag, periplasmatic (ELTRtepp)
   Eltrombopag [cytosol] => Eltrombopag [periplasm]

475. Eltrombopag diffusion extracellular to periplasm (ELTRtex)
   Eltrombopag [extracellular space] <=> Eltrombopag [periplasm]

476. 17beta-estradiol 3-glucosiduronic acid diffusion extracellular to periplasm (ESTRADIOLGLCtex)
   17beta-estradiol 3-glucosiduronic acid [extracellular space] <=> 17beta-estradiol 3-glucosiduronic acid [periplasm]

477. Glucuronate transport in via proton symport estradiol-17-glucuronide, periplasmatic (ESTRADIOLGLCt2ipp)
   17beta-estradiol 3-glucosiduronic acid [periplasm] + H+ [periplasm] => 17beta-estradiol 3-glucosiduronic acid [cytosol] + H+ [cytosol]

478. beta-glucuronidase reaction product export estradiol, periplasmatic (ESTRADIOLtepp)
   Estradiol c [cytosol] => Estradiol c [periplasm]

479. estradiol diffusion extracellular to periplasm (ESTRADIOLtex)
   Estradiol c [extracellular space] <=> Estradiol c [periplasm]

480. 16-Glucuronide-estriol diffusion extracellular to periplasm (ESTRIOLGLCtex)
   16-Glucuronide-estriol [extracellular space] <=> 16-Glucuronide-estriol [periplasm]

481. Glucuronate transport in via proton symport estriol-16-glucuronide, periplasmatic (ESTRIOLGLCt2pp)
   16-Glucuronide-estriol [periplasm] + H+ [periplasm] => 16-Glucuronide-estriol [cytosol] + H+ [cytosol]

482. beta-glucuronidase reaction product export estriol, periplasmatic (ESTRIOLtepp)
   Estriol c [cytosol] => Estriol c [periplasm]

483. estriol diffusion extracellular to periplasm (ESTRIOLtex)
   Estriol c [extracellular space] <=> Estriol c [periplasm]

484. estrone 3-glucosiduronic acid diffusion extracellular to periplasm (ESTRONEGLCtex)
   estrone 3-glucosiduronic acid [extracellular space] <=> estrone 3-glucosiduronic acid [periplasm]

485. Glucuronate transport in via proton symport Estrone-3-glucuronide, periplasmatic (ESTRONEGLCt2pp)
   estrone 3-glucosiduronic acid [periplasm] + H+ [periplasm] => estrone 3-glucosiduronic acid [cytosol] + H+ [cytosol]

486. estrone diffusion extracellular to periplasm (ESTRONEtex)
   Estrone cytosol [extracellular space] <=> Estrone cytosol [periplasm]

487. beta-glucuronidase reaction product export estrone, periplasmatic (ESTRONEtpp)
   Estrone cytosol [cytosol] => Estrone cytosol [periplasm]

488. etha[c] diffusion extracellular to periplasm (ETHAtex)
   Ethanolamine [extracellular space] <=> Ethanolamine [periplasm]

489. Ethanolamine transport in via proton symport, periplasmatic (ETHAt2pp)
   Ethanolamine [periplasm] + H+ [periplasm] => Ethanolamine [cytosol] + H+ [cytosol]

490. ethanesulfonate diffusion extracellular to periplasm (ETHSO3tex)
   ethanesulfonate [extracellular space] <=> ethanesulfonate [periplasm]

491. ethanesulfonate transport via ABC system, periplasmatic (ETHSO3abcpp)
   ATP [cytosol] + ethanesulfonate [periplasm] + H2O [cytosol] => ADP [cytosol] + ethanesulfonate [cytosol] + H+ [cytosol] + phosphate [cytosol]

492. ethanol diffusion extracellular to periplasm (ETOHtex)
   Ethanol [extracellular space] <=> Ethanol [periplasm]

493. ethanol reversible transport via proton symport, periplasmatic (ETOHt2rpp)
   Ethanol [periplasm] + H+ [periplasm] <=> Ethanol [cytosol] + H+ [cytosol]

494. Ezetimibe Glucuronide diffusion extracellular to periplasm (EZTMB_GLCtex)
   Ezetimibe Glucuronide [extracellular space] <=> Ezetimibe Glucuronide [periplasm]

495. Glucuronate transport in via proton symport Ezetimibe Glucuronide, periplasmatic (EZTMB_GLCt2pp)
   Ezetimibe Glucuronide [periplasm] + H+ [periplasm] => Ezetimibe Glucuronide [cytosol] + H+ [cytosol]

496. beta-glucuronidase reaction product export Ezetimibe, periplasmatic (EZTMBtepp)
   Ezetimibe [cytosol] => Ezetimibe [periplasm]

497. Ezetimibe diffusion extracellular to periplasm (EZTMBtex)
   Ezetimibe [extracellular space] <=> Ezetimibe [periplasm]

498. formaldehyde diffusion extracellular to periplasm (FALDtex)
   formaldehyde [extracellular space] <=> formaldehyde [periplasm]

499. Free Diffusion, periplasmatic (r1421pp)
   formaldehyde [periplasm] <=> formaldehyde [cytosol]

500. 5-Fluorocytosine diffusion extracellular to periplasm (FCSNtex)
   5-Fluorocytosine [extracellular space] <=> 5-Fluorocytosine [periplasm]

501. 5-fluorocytosine transport via Faciliated Diffusion, periplasmatic (FCSNtpp)
   5-Fluorocytosine [periplasm] <=> 5-Fluorocytosine [cytosol]

502. Fe2+ diffusion extracellular to periplasm (FE2tex)
   Fe2+ [extracellular space] <=> Fe2+ [periplasm]

503. iron (II) transport via ABC system, periplasmatic (FE2abcpp)
   ATP [cytosol] + Fe2+ [periplasm] + H2O [cytosol] => ADP [cytosol] + Fe2+ [cytosol] + H+ [cytosol] + phosphate [cytosol]

504. Fe3+ diffusion extracellular to periplasm (FE3tex)
   Fe3+ [extracellular space] <=> Fe3+ [periplasm]

505. iron (III) transport via ABC system, periplasmatic (FE3abcpp), EC 3.6.3.30
   ATP [cytosol] + Fe3+ [periplasm] + H2O [cytosol] => ADP [cytosol] + Fe3+ [cytosol] + H+ [cytosol] + phosphate [cytosol]

506. iron III transport, periplasmatic (FE3t4pp)
   Fe3+ [periplasm] => Fe3+ [cytosol]

507. Ferrichrome diffusion extracellular to periplasm (FECRMtex)
   Ferrichrome [extracellular space] <=> Ferrichrome [periplasm]

508. Ferrichrome transport via ABC module, periplasmatic (FECRMabcpp), EC 3.6.3.34
   ATP [cytosol] + Ferrichrome [periplasm] + H2O [cytosol] => ADP [cytosol] + Ferrichrome [cytosol] + H+ [cytosol] + phosphate [cytosol]

509. Folate secretion, periplasmatic (FOLtepp)
   Folate [cytosol] => Folate [periplasm]

510. Folate diffusion extracellular to periplasm (FOLtex)
   Folate [extracellular space] <=> Folate [periplasm]

511. Formate diffusion extracellular to periplasm (FORtex)
   Formate [extracellular space] <=> Formate [periplasm]

512. formate transport in via proton symport, periplasmatic (FORt2rpp)
   Formate [periplasm] + H+ [periplasm] <=> Formate [cytosol] + H+ [cytosol]

513. D-Fructuronate diffusion extracellular to periplasm (FRUURtex)
   D-Fructuronate [extracellular space] <=> D-Fructuronate [periplasm]

514. D-fructuronate transport via proton symport, reversible, periplasmatic (FRUURt2rpp)
   D-Fructuronate [periplasm] + H+ [periplasm] <=> D-Fructuronate [cytosol] + H+ [cytosol]

515. D-Fructose diffusion extracellular to periplasm (FRUtex)
   D-Fructose [extracellular space] <=> D-Fructose [periplasm]

516. D-fructose transport via PEP:Pyr PTS, periplasmatic (FRUptspp)
   D-Fructose [periplasm] + Phosphoenolpyruvate [cytosol] => D-Fructose 1-phosphate [cytosol] + Pyruvate [cytosol]

517. L-Fucose 1-phosphate diffusion extracellular to periplasm (FUC1P_Ltex)
   L-Fucose 1-phosphate [extracellular space] <=> L-Fucose 1-phosphate [periplasm]

518. Fucose 1-phosphate transport via phosphate antiport, periplasmatic (F1PPtpp)
   L-Fucose 1-phosphate [periplasm] + 2 phosphate [cytosol] <=> L-Fucose 1-phosphate [cytosol] + 2 phosphate [periplasm]

519. Fumarate diffusion extracellular to periplasm (FUMtex)
   Fumarate [extracellular space] <=> Fumarate [periplasm]

520. Fumarate transport via proton symport (2 H), periplasmatic (FUMt2_2pp)
   Fumarate [periplasm] + 2 H+ [periplasm] => Fumarate [cytosol] + 2 H+ [cytosol]

521. Fumarate transport via diffusion, periplasmatic (FUMtpp)
   Fumarate [cytosol] <=> Fumarate [periplasm]

522. fumarate irreversible transport via symport, periplasmatic (FUMt2pp)
   Fumarate [periplasm] + H+ [periplasm] => Fumarate [cytosol] + H+ [cytosol]

523. fluvstatin-glucuronide diffusion extracellular to periplasm (FVSGLUCtex)
   fluvstatin-glucuronide [extracellular space] <=> fluvstatin-glucuronide [periplasm]

524. Glucuronate transport in via proton symport fluvstatin-glucuronide, periplasmatic (FVSGLUCt2pp)
   fluvstatin-glucuronide [periplasm] + H+ [periplasm] => fluvstatin-glucuronide [cytosol] + H+ [cytosol]

525. des-isopropyl-dihydro-fluvastatin-tetranor-glucuronide diffusion extracellular to periplasm (FVSTETGLUtex)
   des-isopropyl-dihydro-fluvastatin-tetranor-glucuronide [extracellular space] <=> des-isopropyl-dihydro-fluvastatin-tetranor-glucuronide [periplasm]

526. Glucuronate transport in via proton symport des-isopropyl-dihydro-fluvastatin-tetranor-glucuronide, periplasmatic (FVSTETGLUt2pp)
   des-isopropyl-dihydro-fluvastatin-tetranor-glucuronide [periplasm] + H+ [periplasm] => des-isopropyl-dihydro-fluvastatin-tetranor-glucuronide [cytosol] + H+ [cytosol]

527. beta-glucuronidase reaction product export des-isopropyl-dihydro-fluvastatin-tetranor, periplasmatic (FVSTETtepp)
   des-isopropyl-dihydro-fluvastatin-tetranor [cytosol] => des-isopropyl-dihydro-fluvastatin-tetranor [periplasm]

528. des-isopropyl-dihydro-fluvastatin-tetranor diffusion extracellular to periplasm (FVSTETtex)
   des-isopropyl-dihydro-fluvastatin-tetranor [extracellular space] <=> des-isopropyl-dihydro-fluvastatin-tetranor [periplasm]

529. beta-glucuronidase reaction product export fluvastatin, periplasmatic (FVStepp)
   fluvastatin [cytosol] => fluvastatin [periplasm]

530. fluvastatin diffusion extracellular to periplasm (FVStex)
   fluvastatin [extracellular space] <=> fluvastatin [periplasm]

531. D-Glucose 6-phosphate diffusion extracellular to periplasm (G6Ptex)
   D-Glucose 6-phosphate [extracellular space] <=> D-Glucose 6-phosphate [periplasm]

532. Glucose-6-phosphate transport via phosphate antiport, periplasmatic (G6Pt6_2pp)
   D-Glucose 6-phosphate [periplasm] + 2 phosphate [cytosol] => D-Glucose 6-phosphate [cytosol] + 2 phosphate [periplasm]

533. D-Galactonate diffusion extracellular to periplasm (GALCTN_Dtex)
   D-Galactonate [extracellular space] <=> D-Galactonate [periplasm]

534. D-galactonate transport via proton symport, reversible, periplasmatic (GALCTNt2rpp)
   D-Galactonate [periplasm] + H+ [periplasm] <=> D-Galactonate [cytosol] + H+ [cytosol]

535. D-Galactarate diffusion extracellular to periplasm (GALCT_Dtex)
   D-Galactarate [extracellular space] <=> D-Galactarate [periplasm]

536. galactarate transport in via proton symport, periplasmatic (GALACtpp)
   D-Galactarate [periplasm] + H+ [periplasm] <=> D-Galactarate [cytosol] + H+ [cytosol]

537. galactitol diffusion extracellular to periplasm (GALTtex)
   galactitol [extracellular space] <=> galactitol [periplasm]

538. Galactitol transport via PEP:Pyr PTS, periplasmatic (GALTptspp)
   galactitol [periplasm] + Phosphoenolpyruvate [cytosol] => Galactitol 1-phosphate [cytosol] + Pyruvate [cytosol]

539. galacturonate transport in via proton symport, periplasmatic (GALURt2rpp)
   D-Galacturonate [cytosol] + H+ [cytosol] <=> D-Galacturonate [periplasm] + H+ [periplasm]

540. D-Galacturonate diffusion extracellular to periplasm (GALURtex)
   D-Galacturonate [extracellular space] <=> D-Galacturonate [periplasm]

541. D-Galactose diffusion extracellular to periplasm (GALtex)
   D-Galactose [extracellular space] <=> D-Galactose [periplasm]

542. D-galactose transport via ABC system, periplasmatic (GALabcpp), EC 3.6.3.17
   ATP [cytosol] + D-Galactose [periplasm] + H2O [cytosol] => ADP [cytosol] + D-Galactose [cytosol] + H+ [cytosol] + phosphate [cytosol]

543. Galactose Transport (Uniport), periplasmatic (GALt1rpp)
   D-Galactose [periplasm] <=> D-Galactose [cytosol]

544. D-Galactose Transport via Proton Symport, periplasmatic (GALt2_2ipp)
   D-Galactose [periplasm] + 2 H+ [periplasm] => D-Galactose [cytosol] + 2 H+ [cytosol]

545. D-Glucosamine diffusion extracellular to periplasm (GAMtex)
   D-Glucosamine [extracellular space] <=> D-Glucosamine [periplasm]

546. D-glucosamine transport via PEP:Pyr PTS, periplasmatic (GAMptspp)
   D-Glucosamine [periplasm] + Phosphoenolpyruvate [cytosol] => D-Glucosamine 6-phosphate [cytosol] + Pyruvate [cytosol]

547. gamma-butyrobetaine transport, periplasmatic (GBBTNtpp)
   gamma-butyrobetaine [cytosol] => gamma-butyrobetaine [periplasm]

548. Glycocholate diffusion extracellular to periplasm (GCHOLAtex)
   glycocholate [extracellular space] <=> glycocholate [periplasm]

549. glucuronide-conjugate of 3-methoxy-acetaminophen diffusion extracellular to periplasm (GLC3MEACPtex)
   glucuronide-conjugate of 3-methoxy-acetaminophen [extracellular space] <=> glucuronide-conjugate of 3-methoxy-acetaminophen [periplasm]

550. Glucuronate transport in via proton symport glucuronide-conjugate of 3-methoxy-acetaminophen, periplasmatic (GLC3MEACPt2pp)
   glucuronide-conjugate of 3-methoxy-acetaminophen [periplasm] + H+ [periplasm] => glucuronide-conjugate of 3-methoxy-acetaminophen [cytosol] + H+ [cytosol]

551. D-gluconate diffusion extracellular to periplasm (GLCNtex)
   D-gluconate [extracellular space] <=> D-gluconate [periplasm]

552. D-gluconate transport via proton symport, reversible, periplasmatic (GLCNt2rpp)
   D-gluconate [periplasm] + H+ [periplasm] <=> D-gluconate [cytosol] + H+ [cytosol]

553. D-glucarate(2-) diffusion extracellular to periplasm (GLCRtex)
   D-glucarate(2-) [extracellular space] <=> D-glucarate(2-) [periplasm]

554. glucarate transport in via proton symport, periplasmatic (GLCRt2pp)
   D-glucarate(2-) [periplasm] + H+ [periplasm] <=> D-glucarate(2-) [cytosol] + H+ [cytosol]

555. D-glucuronate diffusion extracellular to periplasm (GLCURtex)
   D-glucuronate [extracellular space] <=> D-glucuronate [periplasm]

556. glucuronate transport in via proton symport, periplasmatic (GLCURt2rpp)
   D-glucuronate [periplasm] + H+ [periplasm] <=> D-glucuronate [cytosol] + H+ [cytosol]

557. D-glucose diffusion extracellular to periplasm (GLC_Dtex)
   D-glucose [extracellular space] <=> D-glucose [periplasm]

558. D-glucose transport via ABC system, periplasmatic (GLCabcpp), EC 3.6.3.17
   ATP [cytosol] + D-glucose [periplasm] + H2O [cytosol] => ADP [cytosol] + D-glucose [cytosol] + H+ [cytosol] + phosphate [cytosol]

559. D-glucose transport via PEP:Pyr PTS, periplasmatic (GLCptspp)
   D-glucose [periplasm] + Phosphoenolpyruvate [cytosol] => D-Glucose 6-phosphate [cytosol] + Pyruvate [cytosol]

560. L-glutamine diffusion extracellular to periplasm (GLN_Ltex)
   L-glutamine [extracellular space] <=> L-glutamine [periplasm]

561. L-glutamine transport via ABC system, periplasmatic (GLNabcpp), EC 3.6.3.21
   ATP [cytosol] + L-glutamine [periplasm] + H2O [cytosol] => ADP [cytosol] + L-glutamine [cytosol] + H+ [cytosol] + phosphate [cytosol]

562. L-glutamine reversible transport via proton symport, periplasmatic (GLNt2rpp)
   L-glutamine [periplasm] + H+ [periplasm] <=> L-glutamine [cytosol] + H+ [cytosol]

563. Galantamine Glucuronide diffusion extracellular to periplasm (GLTMN_GLCtex)
   Galantamine Glucuronide [extracellular space] <=> Galantamine Glucuronide [periplasm]

564. Glucuronate transport in via proton symport Galantamine Glucuronide, periplasmatic (GLTMN_GLCt2pp)
   Galantamine Glucuronide [periplasm] + H+ [periplasm] => Galantamine Glucuronide [cytosol] + H+ [cytosol]